Mismatch repair - Vibrio sp. STUT-A11
KEGG pathway vib03430
Organism: Vibrio sp. STUT-A11 (Prokaryotes > Bacteria > other Gammaproteobacteria > Vibrio)
The steps and any description are KEGG's general ones. This genome's genes are matched to them by orthology.
Only part of this genome's gene assignments is listed here.
Class: Genetic Information Processing > Replication and repair

DNA mismatch repair (MMR) is a highly conserved biological pathway that plays a key role in maintaining genomic stability. MMR corrects DNA mismatches generated during DNA replication, thereby preventing mutations from becoming permanent in dividing cells. MMR also suppresses homologous recombination and was recently shown to play a role in DNA damage signaling. Defects in MMR are associated with genome-wide instability, predisposition to certain types of cancer including HNPCC, resistance to certain chemotherapeutic agents, and abnormalities in meiosis and sterility in mammalian systems. The Escherichia coli MMR pathway has been extensively studied and is well characterized. In E. coli, the mismatch-activated MutS-MutL-ATP complex licenses MutH to incise the nearest unmethylated GATC sequence. UvrD and an exonuclease generate a gap. This gap is filled by pol III and DNA ligase. The GATC sites are then methylated by Dam. Several human MMR proteins have been identified based on their homology to E. coli MMR proteins. These include human homologs of MutS and MutL. Although E. coli MutS and MutL proteins are homodimers, human MutS and MutL homologs are heterodimers. The role of hemimethylated dGATC sites as a signal for strand discrimination is not conserved from E. coli to human. Human MMR is presumed to be nick-directed in vivo, and is thought to discriminate daughter and template strands using a strand-specific nick.

Genes:
* ligA (VspSTUT11_22160): DNA ligase (NAD+) [K01972; EC 6.5.1.2]
* VspSTUT11_06640: DNA-directed DNA polymerase [K02337; EC 2.7.7.7]
* holA (VspSTUT11_22750): DNA polymerase III subunit delta [K02340; EC 2.7.7.7]
* VspSTUT11_01430: 3'-5' exonuclease [K02342; EC 2.7.7.7]
* VspSTUT11_07920: DNA polymerase III subunit gamma/tau [K02343; EC 2.7.7.7]
* ssb (VspSTUT11_02920): single-strand DNA-binding protein [K03111]
* mutS (VspSTUT11_04360): DNA mismatch repair protein MutS [K03555]
* mutL (VspSTUT11_01950): DNA mismatch repair protein MutL [K03572]
* mutH (VspSTUT11_24940): DNA mismatch repair protein MutH [K03573]
* xseA (VspSTUT11_23900): exodeoxyribonuclease VII large subunit [K03601; EC 3.1.11.6]
* xseB (VspSTUT11_23090): exodeoxyribonuclease VII small subunit [K03602; EC 3.1.11.6]
* VspSTUT11_00350: DNA helicase [K03657; EC 5.6.2.4]
